One subsystem of 2702.172 (emmamglass/Gardnerella_Pangenome), a genome-scale metabolic model of Gardnerella vaginalis: 5 reactions and 5 genes.
The model file names no subsystems; reactions are grouped by the subsystem or pathway that their identifiers have in BiGG, VMH, KEGG or MetaCyc, so a group may be only a fragment of its pathway.
The model names genes by KEGG entries, such as mtv:RVBD_0781. These are probably homologs, not this organism's own genes.

reaction | equation | compartment | EC | gene rule | PMID
3,4-Dihydroxy-L-Phenylalanine:Oxygen 4,5-Oxidoreductase (Recyclizing) | L-Dopa + O2 -> 4-(L-Alanin-3-yl)-2-hydroxy-cis,cis-muconate 6-semialdehyde + H+ | cytosol | 1.13.11.-, 1.13.11.29 | mtv:RVBD_0781 | -
3-(4-Hydroxyphenyl)pyruvate keto-enol-isomerase | p-hydroxyphenylpyruvate -> 4-Hydroxy-enol-phenylpyruvate | cytosol | 5.3.2.1 | nop:Nos7524_1812 | -
5-Oxopent-3-ene-1,2,5-tricarboxylate carboxy-lyase | 5-Carboxy-2-oxohept-3-enedioate + H+ -> 2-Hydroxyhepta-2,4-dienedioate + CO2 | cytosol | 4.1.1.68 | aad:TC41_0457 | -
rxn02885 | 2-Oxohept-3-enedioate <-> 2-Hydroxyhepta-2,4-dienedioate | cytosol | 5.3.2.M1, 5.3.3.- | aad:TC41_0457 | -
3,4-Dihydroxyphenylglycolaldehyde Reductase | 3,4-Dihydroxymandelaldehyde + NADH + H+ <-> 3,4-Dihydroxyphenylethyleneglycol + NAD | cytosol | 1.1.1.1 | gvg:HMPREF0421_20841 or gvh:HMPREF9231_0240 | -

Genes: mtv:RVBD_0781, nop:Nos7524_1812, aad:TC41_0457, gvg:HMPREF0421_20841, gvh:HMPREF9231_0240

Subsystem: Tyrosine metabolism